metaCycRxns (SysBioChalmers/RAVEN): diphthamide biosynthesis II (eukaryotes)
Organism: an organism or community that the file does not name
4 reactions.

reaction | equation | compartment | EC | gene rule | PMID
RXN-11371 | S-Adenosyl-L-methionine + a-[translation elongation factor 2] L-histidine -> 2-(3-Carboxy-3-aminopropyl)-L-histidine + 5-Methylthioadenosine + H+ | several | 2.5.1.108 | - | 15485916
RXN-15775 | 2-(3-Carboxy-3-aminopropyl)-L-histidine + 4 S-Adenosyl-L-methionine -> 4 S-Adenosyl-homocysteine + Diphthine-methyl-ester-EF2 + 3 H+ | several | 2.1.1.314 | - | 15485916
RXN-15776 | Diphthine-methyl-ester-EF2 + H2O -> 2-[(3S)-3-carboxylato-3-(trimethylammonio)propyl]-L-histidine residue + Methanol + H+ | several | 3.1.1.97 | - | -
DIPHTINE--AMMONIA-LIGASE-RXN: diphthamide synthase | NH3 + ATP + 2-[(3S)-3-carboxylato-3-(trimethylammonio)propyl]-L-histidine residue -> AMP + DIPHTHAMIDE + PPi + H+ | several | 6.3.1.14 | - | -